Alanine, aspartate and glutamate metabolism - Ehrlichia chaffeensis Heartland
KEGG pathway echa00250
Organism: Ehrlichia chaffeensis Heartland (Prokaryotes > Bacteria > Alphaproteobacteria > Ehrlichia)
The steps and any description are KEGG's general ones. This genome's genes are matched to them by orthology.
Class: Metabolism > Amino acid metabolism

[Reactions]
* L-Glutamate <=> Ammonia + 2-Oxoglutarate. L-Glutamate + NAD+ + H2O <=> 2-Oxoglutarate + Ammonia + NADH + H+ (R00243, EC 1.4.1.2). Catalysed by glutamate dehydrogenase: ECHHL_0682.
* L-Glutamate => L-Glutamine. ATP + L-Glutamate + Ammonia <=> ADP + Orthophosphate + L-Glutamine (R00253, EC 6.3.1.2). Catalysed by glutamine synthetase: ECHHL_0867, glnA (ECHHL_0975).
* L-Glutamine => Ammonia + L-Glutamate. L-Glutamine + H2O <=> L-Glutamate + Ammonia (R00256, EC 3.5.1.2, 6.3.5.5). Catalysed by carbamoyl-phosphate synthase large subunit: carB (ECHHL_0323); carbamoyl-phosphate synthase small subunit: carA (ECHHL_0438); phosphoribosylformylglycinamidine synthase subunit PurQ / glutaminase: ECHHL_0306.
* L-Glutamine => Carbamoyl phosphate. 2 ATP + L-Glutamine + HCO3- + H2O <=> 2 ADP + Orthophosphate + L-Glutamate + Carbamoyl phosphate (R00575, EC 6.3.5.5). Catalysed by carbamoyl-phosphate synthase large subunit: carB; carbamoyl-phosphate synthase small subunit: carA.
* (S)-1-Pyrroline-5-carboxylate <=> L-Glutamate. (S)-1-Pyrroline-5-carboxylate + NAD+ + 2 H2O <=> L-Glutamate + NADH + H+ (R00707, EC 1.2.1.88). Catalysed by RHH-type transcriptional regulator, proline utilization regulon repressor / proline dehydrogenase / delta 1-pyrroline-5-carboxylate dehydrogenase: ECHHL_0591.
* (S)-1-Pyrroline-5-carboxylate <=> L-Glutamate. (S)-1-Pyrroline-5-carboxylate + NADP+ + 2 H2O <=> L-Glutamate + NADPH + H+ (R00708, EC 1.2.1.88). Catalysed by RHH-type transcriptional regulator, proline utilization regulon repressor / proline dehydrogenase / delta 1-pyrroline-5-carboxylate dehydrogenase: ECHHL_0591.
* L-Aspartate <=> Oxaloacetate. L-Aspartate + 2-Oxoglutarate <=> Oxaloacetate + L-Glutamate (R00355, EC 2.6.1.1). Catalysed by aspartate aminotransferase: ECHHL_0649.
* L-Aspartate => N6-(1,2-Dicarboxyethyl)-AMP. GTP + IMP + L-Aspartate <=> GDP + Orthophosphate + N6-(1,2-Dicarboxyethyl)-AMP (R01135, EC 6.3.4.4). Catalysed by adenylosuccinate synthase: purA (ECHHL_0396).
* N6-(1,2-Dicarboxyethyl)-AMP => Fumarate. N6-(1,2-Dicarboxyethyl)-AMP <=> Fumarate + AMP (R01083, EC 4.3.2.2). Catalysed by adenylosuccinate lyase: purB (ECHHL_0755).
* L-Aspartate => N-Carbamoyl-L-aspartate. Carbamoyl phosphate + L-Aspartate <=> Orthophosphate + N-Carbamoyl-L-aspartate (R01397, EC 2.1.3.2). Catalysed by aspartate carbamoyltransferase catalytic subunit: pyrB (ECHHL_0545).
* L-Aspartate => N-(L-Arginino)succinate. ATP + L-Citrulline + L-Aspartate <=> AMP + Diphosphate + N-(L-Arginino)succinate (R01954, EC 6.3.4.5). Catalysed by argininosuccinate synthase: argG (ECHHL_0601).
* N-(L-Arginino)succinate => Fumarate. N-(L-Arginino)succinate <=> Fumarate + L-Arginine (R01086, EC 4.3.2.1). Catalysed by argininosuccinate lyase: argH (ECHHL_0825).
